AGORA2 Streptococcus pneumoniae GA54644, a genome-scale metabolic model of Streptococcus pneumoniae GA54644: subsystems with one or two reactions

Benzoate degradation
1. 4-oxalocrotonate tautomerase, EC 5.3.2.6
   2-Hydroxymuconate <=> 4-Oxalocrotonate  (cytosol)
   Genes: SPAR118_RS08240

Butanoate metabolism
1. acetolactate decarboxylase, EC 4.1.1.5
   (S)-2-Acetolactate + H+ => (R)-Acetoin + CO2  (cytosol)
   Genes: SPAR118_RS09850
2. acetoin dehydrogenase complex, EC 2.3.1.190
   (R)-Acetoin + CoA + NAD+ <=> Acetaldehyde + Acetyl-CoA + H+ + NADH  (cytosol)
   Genes: SPAR118_RS08935 and SPAR118_RS08930 and SPAR118_RS08940 and SPAR118_RS08925

Fatty acid oxidation
1. Acetyl Coenzyme A Acp Transacylase, EC 2.3.1.38
   acyl carrier protein + Acetyl-CoA <=> Acetyl-ACP + CoA  (cytosol)
   Genes: SPAR118_RS05505 and SPAR118_RS05480
2. Malonyl Coenzyme A-Acp Transacylase, EC 2.3.1.85
   acyl carrier protein + Malonyl-CoA <=> CoA + Malonyl-[acyl-carrier protein]  (cytosol)
   Genes: SPAR118_RS05495

Ascorbate and aldarate metabolism
1. L-ascorbate 6-phosphate lactonase, EC 3.1.1.-
   L-ascorbate-6-phosphate + H2O => 3-keto-L-gulonate-6-phosphate + H+  (cytosol)
   Genes: SPAR118_RS13205

Biotin metabolism
1. biotin-carboxyl-carrier-protein:carbon-dioxide ligase (ADP-forming)
   Holocarboxylase (biotin covalent bound to Lys residue of apoC) + ATP + Bicarbonate => ADP + Carboxybiotin-carboxyl-carrier protein + H+ + phosphate  (cytosol)
   Genes: SPAR118_RS05510 and unknown gene and SPAR118_RS12400 and SPAR118_RS05520

Citric acid cycle
1. fumarate reductase, EC 1.3.99.1
   Fumarate + Menaquinol 8 => Menaquinone 8 + Succinate  (cytosol)
2. fumarate reductase, EC 1.3.99.1
   2-Demethylmenaquinol 8 + Fumarate => 2-Demethylmenaquinone 8 + Succinate  (cytosol)

Nucleotide sugar metabolism
1. Glucose-1-Phosphate Thymidylyltransferase, EC 2.7.7.24
   dTTP + D-Glucose 1-phosphate + H+ => dTDP-glucose(2-) + Diphosphate  (cytosol)
   Genes: SPAR118_RS05240
2. DTDPglucose 4, 6-Dehydratase, EC 4.2.1.46
   dTDP-glucose(2-) => dTDP-4-dehydro-6-deoxy-alpha-D-glucose(2-) + H2O  (cytosol)
   Genes: SPAR118_RS05250

Lipopolysaccharide biosynthesis
1. Glucosyltransferase IV, reversible, EC 2.4.1.-
   phosphate + Sucrose <=> D-Fructose + D-Glucose 1-phosphate  (cytosol)
   Genes: SPAR118_RS12365
2. dTDP-4-dehydrorhamnose reductase, reversible, EC 1.1.1.133
   dTDP-4-dehydro-6-deoxy-L-mannose(2-) + H+ + NADPH <=> dTDP-L-rhamnose + NADP+  (cytosol)
   Genes: SPAR118_RS05255

tRNA Charging
1. glutamyl-tRNA reductase, EC 1.2.1.70
   L-Glutamyl-tRNA(Glu) + H+ + NADPH => L-Glutamate 1-semialdehyde + NADP+ + tRNA (Glu)  (cytosol)
2. Glutamyl-tRNA synthetase, EC 6.1.1.17
   ATP + L-glutamate + tRNA (Glu) => AMP + L-Glutamyl-tRNA(Glu) + Diphosphate  (cytosol)
   Genes: SPAR118_RS13480

Miscellaneous
1. Carboxylic Acid Dissociation, EC 4.2.1.1
   CO2 + H2O <=> H+ + Bicarbonate  (cytosol)
   Genes: SPAR118_RS03665

Histidine metabolism
1. Histidinol-phosphate aminotransferase (EC 2.6.1.9)
   2-Oxoglutarate + L-Histidinol phosphate <=> L-glutamate + 3-(Imidazol-4-yl)-2-oxopropyl phosphate  (cytosol)
   Genes: 760859.3.1045_9.peg

Biosynthesis of siderophore group nonribosomal peptides
1. isochorismatase, EC 3.3.2.1
   H2O + Isochorismate => 2,3-Dihydro-2,3-dihydroxybenzoate + Pyruvate  (cytosol)
   Genes: SPAR118_RS11745

Glyoxylate and dicarboxylate metabolism
1. Phosphoglycolate Phosphatase, EC 3.1.3.18
   2-phosphonatoglycolate(3-) + H2O => glycolate + phosphate  (cytosol)
   Genes: SPAR118_RS04050

Oxidative phosphorylation
1. Inorganic Diphosphatase, EC 3.6.1.1
   H2O + Diphosphate => H+ + 2 phosphate  (cytosol)
   Genes: SPAR118_RS10520

Lipoate metabolism
1. RE1944, EC 2.3.1.65
   ATP + Lipoate <=> lipoyl-AMP(1-) + Diphosphate  (cytosol)
   Genes: SPAR118_RS15270 or SPAR118_RS15265

ROS detoxification
1. Superoxide Dismutase, EC 1.15.1.1
   2 H+ + 2 superoxide => Hydrogen peroxide + O2  (cytosol)
   Genes: SPAR118_RS06990
2. hydrogen peroxide reductase (thioredoxin), EC 1.11.1.7
   Hydrogen peroxide + Reduced thioredoxin => 2 H2O + Oxidized thioredoxin  (cytosol)
   Genes: SPAR118_RS11805

Others
1. Peptide-methionine thioredoxin-disulfide S-oxidoreductase
   H2O + Peptide-L-methionine + Oxidized thioredoxin <=> Peptide-L-methionine (R)-S-oxide + Reduced thioredoxin  (cytosol)
   Genes: SPAR118_RS06530 or SPAR118_RS09690

Sulfur metabolism
1. Thioredoxin reductase (EC 1.8.1.9)
   H+ + NADPH + Oxidized thioredoxin <=> NADP+ + Reduced thioredoxin  (cytosol)
   Genes: SPAR118_RS10670 or SPAR118_RS10150

Methane metabolism
1. D-Xylulose-5-phosphate:formaldehyde glycolaldehydetransferase
   formaldehyde + D-xylulose 5-phosphate(2-) <=> glycerone + Glyceraldehyde 3-phosphate  (cytosol)

Unassigned
1. ATP:(R)-Glycerate 3-Phosphotransferase Ec:2.7.1.31
   ATP + D-glycerate => 3-Phospho-D-glycerate + ADP + H+  (cytosol)
   Genes: SPAR118_RS14420 or SPAR118_RS08855 or SPAR118_RS06090